adenine and adenosine salvage III in an organism or community that the file does not name
Subsystem of filtered-Reactions.tbl (DriesClose/Validation-PaRMMoSaHN), a genome-scale metabolic model of an organism or community that the file does not name. It holds 20 reactions and 7 genes.

1. Adenosine aminohydrolase (rxn01137_c0), EC 3.5.4.4
   H2O + H+ + Adenosine -> NH3 + Inosine  (cytosol)
   Genes: EABAIN_01655

2. inosine:phosphate alpha-D-ribosyltransferase (rxn01358_c0), EC 2.4.2.1
   Phosphate + Inosine <-> Ribose 1-phosphate + HYXN  (cytosol)
   Genes: EABAIN_05330

3. IMP:diphosphate phospho-D-ribosyltransferase (rxn00836_c0), EC 2.4.2.8
   PRPP + HYXN -> PPi + H+ + IMP  (cytosol)
   Genes: EABAIN_00100 or EABAIN_07840

4. Deoxyinosine:orthophosphate ribosyltransferase (rxn01985_c0), EC 2.4.2.2, 2.4.2.4
   Phosphate + Deoxyinosine <-> HYXN + deoxyribose-1-phosphate  (cytosol)
   Genes: EABAIN_05330 or EABAIN_07435

5. Deoxyguanosine:orthophosphate ribosyltransferase (rxn01446_c0), EC 2.4.2.2, 2.4.2.4
   Phosphate + Deoxyguanosine <-> Guanine + deoxyribose-1-phosphate  (cytosol)
   Genes: EABAIN_05330 or EABAIN_07435

6. GMP:diphosphate 5-phospho-alpha-D-ribosyltransferase (rxn00915_c0), EC 2.4.2.7
   PRPP + Guanine -> PPi + H+ + GMP  (cytosol)
   Genes: EABAIN_00100 or EABAIN_03250 or EABAIN_06105 or EABAIN_07840

7. guanosine:phosphate alpha-D-ribosyltransferase (rxn01548_c0), EC 2.4.2.1
   Phosphate + Guanosine <-> Ribose 1-phosphate + Guanine  (cytosol)
   Genes: EABAIN_05330

8. Adenosine:phosphate alpha-D-ribosyltransferase (rxn01138_c0), EC 2.4.2.1
   Phosphate + Adenosine <-> Adenine + Ribose 1-phosphate  (cytosol)
   Genes: EABAIN_05330

9. AMP:diphosphate phospho-D-ribosyltransferase (rxn00139_c0), EC 2.4.2.7
   PRPP + Adenine -> PPi + H+ + AMP  (cytosol)
   Genes: EABAIN_00100 or EABAIN_03250 or EABAIN_07840

10. Deoxyadenosine:orthophosphate ribosyltransferase (rxn01859_c0), EC 2.4.2.1
   Phosphate + Deoxyadenosine <-> Adenine + deoxyribose-1-phosphate  (cytosol)
   Genes: EABAIN_05330

11. deoxyuridine:orthophosphate 2-deoxy-D-ribosyltransferase (rxn01799_c0), EC 2.4.2.2, 2.4.2.4
   Phosphate + Deoxyuridine <-> Uracil + deoxyribose-1-phosphate  (cytosol)
   Genes: EABAIN_05330 or EABAIN_07435

12. purine-nucleoside:phosphate ribosyltransferase (rxn01684_c0), EC 2.4.2.1
   Phosphate + Nebularine <-> Ribose 1-phosphate + Purine  (cytosol)
   Genes: EABAIN_05330

13. N-Ribosylnicotinamide:orthophosphate ribosyltransferase (rxn01646_c0), EC 2.4.2.1
   Phosphate + N-Ribosylnicotinamide -> H+ + Ribose 1-phosphate + Nicotinamide  (cytosol)
   Genes: EABAIN_05330

14. Nicotinate D-ribonucleoside:orthophosphate ribosyltransferase (rxn01647_c0), EC 2.4.2.1
   Phosphate + Nicotinate D-ribonucleoside -> H+ + Ribose 1-phosphate + Niacin  (cytosol)
   Genes: EABAIN_05330

15. Xanthosine:orthophosphate ribosyltransferase (rxn01649_c0), EC 2.4.2.1
   Phosphate + Xanthosine -> Ribose 1-phosphate + XAN  (cytosol)
   Genes: EABAIN_05330

16. XMP:pyrophosphate phosphoribosyltransferase (rxn01544_c0), EC 2.4.2.22
   PRPP + XAN -> PPi + H+ + XMP  (cytosol)
   Genes: EABAIN_00100 or EABAIN_06105 or EABAIN_07840

17. Deoxyadenosine aminohydrolase (rxn01858_c0), EC 3.5.4.4
   H2O + H+ + Deoxyadenosine -> NH3 + Deoxyinosine  (cytosol)
   Genes: EABAIN_01655

18. 6-thioinosine 5'-monophosphate:diphosphate phospho-D-ribosyltransferase (rxn11765_c0), EC 2.4.2.8
   PRPP + Mercaptopurine <-> PPi + 6-Thioinosine 5'-monophosphate  (cytosol)
   Genes: EABAIN_00100 or EABAIN_07840

19. 6-methylthiopurine 5'-monophosphate ribonucleotide:diphosphate phospho-D-ribosyltransferase (rxn11766_c0), EC 2.4.2.8
   PRPP + 6-Methylmercaptopurine -> PPi + 6-Methylthioinosine-5'-monophosphate  (cytosol)
   Genes: EABAIN_00100 or EABAIN_07840

20. 6-thioguanosine monophosphate:diphosphate phospho-D-ribosyltransferase (rxn11773_c0), EC 2.4.2.8
   PRPP + Thioguanine <-> PPi + 6-Thioguanosine monophosphate  (cytosol)
   Genes: EABAIN_00100 or EABAIN_07840

Genes: EABAIN_00100, EABAIN_03250, EABAIN_07840, EABAIN_06105, EABAIN_01655, EABAIN_05330, EABAIN_07435